De Novo Triacylglycerol Biosynthesis TG(10:0/i-18:0/a-17:0) (PW141454)

Organism: Mus musculus
Category: Metabolic
Propagated by homology from PW033149

Summary:
A triglyceride (TG, triacylglycerol, TAG, or triacylglyceride) is an ester derived from glycerol and three fatty acids. Triglycerides are the main constituents of body fat in humans and other animals, as well as vegetable fat. They are also present in the blood to enable the bidirectional transference of adipose fat and blood glucose from the liver, and are a major component of human skin oils. (Wikipedia) De novo biosynthesis of triglycerides is also known as the phosphatidic acid pathway, and it is mainly associated with the liver and adipose tissue. All membrane-localized enzymes are coloured dark green in the image. First, dihydroxyacetone phosphate (or glycerone phosphate) from glycolysis is used by the cytosolic enzyme glycerol-3-phosphate dehydrogenase [NAD(+)] to synthesize sn-glycerol 3-phosphate. Second, the mitochondrial outer membrane enzyme glycerol-3-phosphate acyltransferase esterifies an acyl-group to the sn-1 position of sn-glycerol 3-phosphate to form 1-acyl-sn-glycerol 3-phosphate (lysophosphatidic acid or LPA). The next three steps are localized to the endoplasmic reticulum membrane. The enzyme 1-acyl-sn-glycerol-3-phosphate acyltransferase converts LPA into phosphatidic acid (1,2-diacyl-sn-glycerol 3-phosphate) by esterifying an acyl-group to the sn-2 position of the glycerol backbone. Next, magnesium-dependent phosphatidate phosphatase catalyzes the conversion of phosphatidic acid into diacylglycerol. Last, the enzyme diacylglycerol O-acyltransferase synthesizes triacylglycerol from diacylglycerol and a fatty acyl-CoA.

Reactions among these elements:
1. Dihydroxyacetone phosphate + NADH => Glycerol 3-phosphate + NAD; catalysed by Glycerol-3-phosphate dehydrogenase [NAD(+)], cytoplasmic (Gpd1)
2. Decanoyl-CoA + Glycerol 3-phosphate => Coenzyme A + LysoPA(10:0/0:0); catalysed by Glycerol-3-phosphate acyltransferase (Gpam), glycerol-3-phosphate acyltransferase
3. LysoPA(10:0/0:0) + Isooctadecanoyl-CoA => Coenzyme A + PA(10:0/i-18:0); catalysed by 1-Acyl-sn-glycerol-3-phosphate acyltransferase (Agpat2)
4. PA(10:0/i-18:0) + Water => DG(10:0/i-18:0/0:0) + Phosphate; catalysed by Phosphatidate phosphatase (Lpin1)
5. DG(10:0/i-18:0/0:0) + Anteisoheptadecanoyl-CoA => TG(10:0/i-18:0/a-17:0) + Coenzyme A; catalysed by Diacylglycerol O-acyltransferase

Proteins:
Glycerol-3-phosphate dehydrogenase [NAD(+)], cytoplasmic (Gpd1, P13707); Glycerol-3-phosphate dehydrogenase [NAD(+)], cytoplasmic (Gpd1, Q5DTS5); Glycerol-3-phosphate acyltransferase; 1-acyl-sn-glycerol-3-phosphate acyltransferase

Genes in the diagram:
Gpam, Agpat1, Lpin1, Dgat1

Metabolites:
Anteisoheptadecanoyl-CoA; Coenzyme A; Decanoyl-CoA; DG(10:0/i-18:0/0:0); Dihydroxyacetone phosphate; Glycerol 3-phosphate; Hydrogen Ion; Isooctadecanoyl-CoA; LysoPA(10:0/0:0); NAD; NADH; PA(10:0/i-18:0); Phosphate; TG(10:0/i-18:0/a-17:0); Water